# Biosynthesis of secondary metabolites - Tribolium castaneum (red flour beetle) (part 2 of 2)
KEGG pathway tca01110
Organism: Tribolium castaneum (red flour beetle) (Eukaryotes > Animals > Insects > Coleoptera)
The steps and any description are KEGG's general ones. This genome's genes are matched to them by orthology.

Further reactions
- Phosphatidate <=> 1-Acyl-sn-glycerol 3-phosphate. Phosphatidate + CoA <=> 1-Acyl-sn-glycerol 3-phosphate + Acyl-CoA (R02241, EC 2.3.1.51). Catalysed by lysophosphatidate acyltransferase: Agpat1 (656882); lysocardiolipin and lysophospholipid acyltransferase: 659586; lysophospholipid acyltransferase 1/2: oys (662787); lysophosphatidic acid acyltransferase / lysophosphatidylinositol acyltransferase: 658542.
- 1,2-Diacyl-sn-glycerol <=> Phosphatidate. ATP + 1,2-Diacyl-sn-glycerol <=> ADP + Phosphatidate (R02240, EC 2.7.1.107). Catalysed by diacylglycerol kinase (ATP): 654869, 659765, rdgA (661138), Dgkepsilon (661694), Dgk (663130).
- Links Triacylglycerol and 1,2-Diacyl-sn-glycerol. Triacylglycerol + CoA <=> 1,2-Diacyl-sn-glycerol + Acyl-CoA (R02251, EC 2.3.1.20). Catalysed by diacylglycerol O-acyltransferase 1: mdy (664028).
- Phosphatidylcholine <=> (9Z,12Z,15Z)-Octadecatrienoic acid. Phosphatidylcholine + H2O <=> 1-Acyl-sn-glycero-3-phosphocholine + (9Z,12Z,15Z)-Octadecatrienoic acid (R07859, EC 3.1.1.4). Catalysed by secretory phospholipase A2: 100141967, 103312188, 103313069, GLEAN_15181 (655133), sPLA2A (657481), sPLA2D (659722), sPLA2C (659784), GXIVsPLA2 (661986); phospholipase B1, membrane-associated: 657084; calcium-independent phospholipase A2: iPLA2-VIA (659843).
- Phosphatidylethanolamine <=> 1,2-Diacyl-sn-glycerol. Phosphatidylethanolamine + H2O <=> 1,2-Diacyl-sn-glycerol + Ethanolamine phosphate (R02052, EC 3.1.4.62). Catalysed by sphingomyelin synthase / ceramide phosphoethanolamine synthase / phosphatidylethanolamine phospholipase C: 657306; ceramide phosphoethanolamine synthase / phosphatidylethanolamine phospholipase C: 103314942.
- Phosphatidylethanolamine <=> 1,2-Diacyl-sn-glycerol. CDP-ethanolamine + 1,2-Diacyl-sn-glycerol <=> CMP + Phosphatidylethanolamine (R02057, EC 2.7.8.1). Catalysed by ethanolaminephosphotransferase: bbc (659430), 663101.
- ADP <=> ATP. ATP + NDP <=> ADP + Nucleoside triphosphate (R00331, EC 2.7.4.6). Catalysed by nucleoside-diphosphate kinase: awd (655847), 661386, nmdyn-D7 (663182); adenylate/nucleoside-diphosphate kinase: 103314351.
- L-Ornithine <=> L-Glutamate 5-semialdehyde. L-Ornithine + 2-Oxoglutarate <=> L-Glutamate 5-semialdehyde + L-Glutamate (R00667, EC 2.6.1.13). Catalysed by ornithine--oxo-acid transaminase: Oat (661018).
- L-Glutamate 5-semialdehyde <=> L-Glutamyl 5-phosphate. L-Glutamate 5-semialdehyde + Orthophosphate + NADP+ <=> L-Glutamyl 5-phosphate + NADPH + H+ (R03313, EC 1.2.1.41). Catalysed by delta-1-pyrroline-5-carboxylate synthetase: P5CS.
- L-Ornithine <=> Putrescine. L-Ornithine <=> Putrescine + CO2 (R00670, EC 4.1.1.17). Catalysed by ornithine decarboxylase: 656985.
- S-Adenosylmethioninamine + Putrescine <=> Spermidine. S-Adenosylmethioninamine + Putrescine <=> 5'-Methylthioadenosine + Spermidine (R01920, EC 2.5.1.16). Catalysed by spermidine synthase: SpdS (655282).
- sn-Glycerol 3-phosphate <=> Glycerone phosphate. sn-Glycerol 3-phosphate + NAD+ <=> Glycerone phosphate + NADH + H+ (R00842, EC 1.1.1.8). Catalysed by glycerol-3-phosphate dehydrogenase (NAD+): Gpdh1 (663884).
- sn-Glycerol 3-phosphate <=> Glycerone phosphate. sn-Glycerol 3-phosphate + FAD <=> Glycerone phosphate + FADH2 (R00848, EC 1.1.5.3). Catalysed by glycerol-3-phosphate dehydrogenase: 656064.
- sn-Glycerol 3-phosphate <=> 1-Acyl-sn-glycerol 3-phosphate. sn-Glycerol 3-phosphate + Acyl-CoA <=> 1-Acyl-sn-glycerol 3-phosphate + CoA (R00851, EC 2.3.1.15). Catalysed by glycerol-3-phosphate O-acyltransferase 1/2: mino (656036); glycerol-3-phosphate O-acyltransferase 3/4: Gpat4 (657546).
- D-Ribulose 5-phosphate <=> D-Xylulose 5-phosphate (R01529, EC 5.1.3.1). Catalysed by ribulose-phosphate 3-epimerase: Rpe (103314471).
- 3,4-Dihydroxy-5-polyprenylbenzoate <=> 3-Methoxy-4-hydroxy-5-polyprenylbenzoate. 3,4-Dihydroxy-5-polyprenylbenzoate + S-Adenosyl-L-methionine <=> 3-Methoxy-4-hydroxy-5-polyprenylbenzoate + S-Adenosyl-L-homocysteine (R08771, EC 2.1.1.114). Catalysed by polyprenyldihydroxybenzoate methyltransferase / 3-demethylubiquinol 3-O-methyltransferase: Coq3 (100141867).
- 3-Methoxy-4-hydroxy-5-polyprenylbenzoate <=> 2-Polyprenyl-6-methoxyphenol. 3-Methoxy-4-hydroxy-5-polyprenylbenzoate <=> 2-Polyprenyl-6-methoxyphenol + CO2 (R08772, EC 4.1.1.130). Catalysed by 4-hydroxy-3-methoxy-5-polyprenylbenzoate decarboxylase: 661199.
- 2-Polyprenyl-6-methoxy-1,4-benzoquinone <=> 2-Polyprenyl-3-methyl-6-methoxy-1,4-benzoquinone. 2-Polyprenyl-6-methoxy-1,4-benzoquinone + S-Adenosyl-L-methionine <=> 2-Polyprenyl-3-methyl-6-methoxy-1,4-benzoquinone + S-Adenosyl-L-homocysteine (R08774). Catalysed by 2-methoxy-6-polyprenyl-1,4-benzoquinol methylase: Coq5.
- 2-Polyprenyl-3-methyl-6-methoxy-1,4-benzoquinone <=> 2-Polyprenyl-3-methyl-5-hydroxy-6-methoxy-1,4-benzoquinone. 2-Polyprenyl-3-methyl-6-methoxy-1,4-benzoquinone + Reduced acceptor + Oxygen <=> 2-Polyprenyl-3-methyl-5-hydroxy-6-methoxy-1,4-benzoquinone + Acceptor + H2O (R08775, EC 1.14.13.-). Catalysed by 3-demethoxyubiquinol 3-hydroxylase: Coq7.
- 2-Polyprenyl-3-methyl-5-hydroxy-6-methoxy-1,4-benzoquinone <=> Ubiquinone. 2-Polyprenyl-3-methyl-5-hydroxy-6-methoxy-1,4-benzoquinone + S-Adenosyl-L-methionine <=> Ubiquinone + S-Adenosyl-L-homocysteine (R08781, EC 2.1.1.64). Catalysed by polyprenyldihydroxybenzoate methyltransferase / 3-demethylubiquinol 3-O-methyltransferase: Coq3.
- 2-Polyprenyl-3-methyl-6-methoxy-1,4-benzoquinone <=> 2-Polyprenyl-3-methyl-5-hydroxy-6-methoxy-1,4-benzoquinone. 2-Polyprenyl-3-methyl-6-methoxy-1,4-benzoquinone + NADH + Oxygen <=> 2-Polyprenyl-3-methyl-5-hydroxy-6-methoxy-1,4-benzoquinone + NAD+ + H2O (R13408, EC 1.14.13.253). Catalysed by 3-demethoxyubiquinone 3-hydroxylase (NADH): Coq7.
- D-Fructose 6-phosphate <=> D-Fructose 1,6-bisphosphate. ATP + D-Fructose 6-phosphate <=> ADP + D-Fructose 1,6-bisphosphate (R00756, EC 2.7.1.11). Catalysed by 6-phosphofructokinase 1: Pfk (658327).
- D-Fructose 1,6-bisphosphate <=> Glycerone phosphate + D-Glyceraldehyde 3-phosphate (R01068, EC 4.1.2.13). Catalysed by fructose-bisphosphate aldolase, class I: Ald1 (103313429).
- D-Glyceraldehyde 3-phosphate <=> Glycerone phosphate (R01015, EC 5.3.1.1). Catalysed by triosephosphate isomerase (TIM): Tpi (664393).
- D-Glyceraldehyde 3-phosphate <=> 3-Phospho-D-glyceroyl phosphate. D-Glyceraldehyde 3-phosphate + Orthophosphate + NAD+ <=> 3-Phospho-D-glyceroyl phosphate + NADH + H+ (R01061, EC 1.2.1.12). Catalysed by glyceraldehyde 3-phosphate dehydrogenase (phosphorylating): 663023, 663815.
- D-Glyceraldehyde 3-phosphate + D-Fructose 6-phosphate <=> D-Erythrose 4-phosphate + D-Xylulose 5-phosphate. D-Fructose 6-phosphate + D-Glyceraldehyde 3-phosphate <=> D-Erythrose 4-phosphate + D-Xylulose 5-phosphate (R01067, EC 2.2.1.1). Catalysed by transketolase: 660692.
- D-Glyceraldehyde 3-phosphate + Sedoheptulose 7-phosphate <=> D-Xylulose 5-phosphate + D-Ribose 5-phosphate. Sedoheptulose 7-phosphate + D-Glyceraldehyde 3-phosphate <=> D-Ribose 5-phosphate + D-Xylulose 5-phosphate (R01641, EC 2.2.1.1). Catalysed by transketolase: 660692.
- D-Ribose 5-phosphate <=> 5-Phospho-alpha-D-ribose 1-diphosphate. ATP + D-Ribose 5-phosphate <=> AMP + 5-Phospho-alpha-D-ribose 1-diphosphate (R01049, EC 2.7.6.1). Catalysed by ribose-phosphate pyrophosphokinase: Prps (658841).
- D-Ribose 5-phosphate <=> D-Ribulose 5-phosphate (R01056, EC 5.3.1.6). Catalysed by ribose 5-phosphate isomerase A: Rpi (660928).
- D-Glyceraldehyde 3-phosphate + Sedoheptulose 7-phosphate <=> D-Erythrose 4-phosphate + D-Fructose 6-phosphate. Sedoheptulose 7-phosphate + D-Glyceraldehyde 3-phosphate <=> D-Erythrose 4-phosphate + D-Fructose 6-phosphate (R08575, EC 2.2.1.2). Catalysed by transaldolase: Taldo (656816).
- D-Fructose 6-phosphate <=> D-Fructose 1,6-bisphosphate. D-Fructose 1,6-bisphosphate + H2O <=> D-Fructose 6-phosphate + Orthophosphate (R00762, EC 3.1.3.11). Catalysed by fructose-1,6-bisphosphatase I: fbp (656164), 663399.
- L-2-Aminoadipate <=> 2-Oxoadipate. L-2-Aminoadipate + 2-Oxoglutarate <=> 2-Oxoadipate + L-Glutamate (R01939, EC 2.6.1.39). Catalysed by kynurenine/2-aminoadipate aminotransferase: 662228.
- 2-Oxoadipate <=> Glutaryl-CoA. 2-Oxoadipate + CoA + NAD+ <=> Glutaryl-CoA + CO2 + NADH + H+ (R01933, EC 1.2.1.-). Catalysed by dihydrolipoyl dehydrogenase: dld; 2-oxoglutarate dehydrogenase E2 component (dihydrolipoamide succinyltransferase): 659954; 2-oxoadipate dehydrogenase E1 component: DHTKD1 (656360).
- Glutaryl-CoA <=> Crotonoyl-CoA. Glutaryl-CoA + Electron-transferring flavoprotein <=> Crotonoyl-CoA + Reduced electron-transferring flavoprotein + CO2 (R02488, EC 1.3.8.6). Catalysed by glutaryl-CoA dehydrogenase: 660326.
- L-2-Aminoadipate 6-semialdehyde <=> N6-(L-1,3-Dicarboxypropyl)-L-lysine. N6-(L-1,3-Dicarboxypropyl)-L-lysine + NAD+ + H2O <=> L-Glutamate + L-2-Aminoadipate 6-semialdehyde + NADH + H+ (R02313, EC 1.5.1.9). Catalysed by alpha-aminoadipic semialdehyde synthase: LKRSDH (660388).
- N6-(L-1,3-Dicarboxypropyl)-L-lysine <=> L-Lysine. N6-(L-1,3-Dicarboxypropyl)-L-lysine + NADP+ + H2O <=> L-Lysine + 2-Oxoglutarate + NADPH + H+ (R00716, EC 1.5.1.8). Catalysed by alpha-aminoadipic semialdehyde synthase: LKRSDH.
- L-2-Aminoadipate <=> L-2-Aminoadipate 6-semialdehyde. L-2-Aminoadipate 6-semialdehyde + NAD+ + H2O <=> L-2-Aminoadipate + NADH + H+ (R03102, EC 1.2.1.31). Catalysed by aldehyde dehydrogenase family 7 member A1: Aldh7A1.
- L-2-Aminoadipate <=> L-2-Aminoadipate 6-semialdehyde. L-2-Aminoadipate 6-semialdehyde + NADP+ + H2O <=> L-2-Aminoadipate + NADPH + H+ (R03103, EC 1.2.1.31). Catalysed by aldehyde dehydrogenase family 7 member A1: Aldh7A1.
- Cephalosporin C <=> (7R)-7-(5-Carboxy-5-oxopentanoyl)aminocephalosporinate. Cephalosporin C + H2O + Oxygen <=> (7R)-7-(5-Carboxy-5-oxopentanoyl)aminocephalosporinate + Ammonia + Hydrogen peroxide (R07400, EC 1.4.3.3). Catalysed by D-amino-acid oxidase: Daao2 (663711).
- S-Adenosyl-L-methionine <=> S-Adenosylmethioninamine. S-Adenosyl-L-methionine + H+ <=> S-Adenosylmethioninamine + CO2 (R00178, EC 4.1.1.50). Catalysed by S-adenosylmethionine decarboxylase: SamDC (655620).
- L-Arginine <=> Urea + L-Ornithine. L-Arginine + H2O <=> L-Ornithine + Urea (R00551, EC 3.5.3.1). Catalysed by arginase: arg (655366).
- L-Arginine <=> L-Citrulline. 2 L-Arginine + 4 Oxygen + 3 NADPH + 3 H+ <=> 2 Nitric oxide + 2 L-Citrulline + 3 NADP+ + 4 H2O (R00557, EC 1.14.13.39). Catalysed by nitric-oxide synthase, brain: Nos (655549).
- Propanoyl-CoA <=> (S)-Methylmalonyl-CoA. ATP + Propanoyl-CoA + HCO3- <=> ADP + Orthophosphate + (S)-Methylmalonyl-CoA (R01859, EC 6.4.1.3). Catalysed by propionyl-CoA carboxylase alpha subunit: PCCA (663547); propionyl-CoA carboxylase beta subunit: 661503.
- Isocitrate <=> 2-Oxoglutarate. Isocitrate + NAD+ <=> 2-Oxoglutarate + CO2 + NADH + H+ (R00709, EC 1.1.1.41). Catalysed by isocitrate dehydrogenase (NAD+): 657626, Idh3a (658559), Idh3b (662783), 662903.
- Isocitrate <=> Oxalosuccinate. Isocitrate + NADP+ <=> Oxalosuccinate + NADPH + H+ (R01899, EC 1.1.1.42). Catalysed by isocitrate dehydrogenase: Idh (657289), 659013, 661014.
- Oxalosuccinate <=> 2-Oxoglutarate. Oxalosuccinate <=> 2-Oxoglutarate + CO2 (R00268, EC 1.1.1.42). Catalysed by isocitrate dehydrogenase: Idh, 659013, 661014.
- (S)-Malate <=> Fumarate. (S)-Malate <=> Fumarate + H2O (R01082, EC 4.2.1.2). Catalysed by fumarate hydratase, class II: 655448.
- D-Glucose 1-phosphate <=> alpha-D-Glucose 6-phosphate (R00959, EC 5.4.2.2). Catalysed by phosphoglucomutase: Pgm1 (654888); phosphoglucomutase / phosphopentomutase: Pgm2a (662835).
- alpha-D-Glucose 6-phosphate <=> beta-D-Glucose 6-phosphate (R02739, EC 5.1.3.15, 5.3.1.9). Catalysed by glucose-6-phosphate 1-epimerase: 660753; glucose-6-phosphate isomerase: Pgi (658808).
- beta-D-Glucose 6-phosphate <=> D-Glucono-1,5-lactone 6-phosphate. beta-D-Glucose 6-phosphate + NADP+ <=> D-Glucono-1,5-lactone 6-phosphate + NADPH + H+ (R02736, EC 1.1.1.363, 1.1.1.49). Catalysed by glucose-6-phosphate 1-dehydrogenase: Zw (662934).
- D-Glucono-1,5-lactone 6-phosphate <=> 6-Phospho-D-gluconate. D-Glucono-1,5-lactone 6-phosphate + H2O <=> 6-Phospho-D-gluconate (R02035, EC 3.1.1.31). Catalysed by 6-phosphogluconolactonase: Pgls (657206).
- 6-Phospho-D-gluconate <=> D-Ribulose 5-phosphate. 6-Phospho-D-gluconate + NADP+ <=> D-Ribulose 5-phosphate + CO2 + NADPH + H+ (R01528, EC 1.1.1.44). Catalysed by 6-phosphogluconate dehydrogenase: Pgd (660752).
- 6-Phospho-D-gluconate <=> D-Ribulose 5-phosphate. 6-Phospho-D-gluconate + NAD+ <=> D-Ribulose 5-phosphate + CO2 + NADH + H+ (R10221, EC 1.1.1.343). Catalysed by 6-phosphogluconate dehydrogenase: Pgd.
- beta-D-Glucose 6-phosphate <=> D-Glucono-1,5-lactone 6-phosphate. beta-D-Glucose 6-phosphate + NAD+ <=> D-Glucono-1,5-lactone 6-phosphate + NADH + H+ (R10907, EC 1.1.1.363). Catalysed by glucose-6-phosphate 1-dehydrogenase: Zw.
- alpha-D-Glucose 6-phosphate <=> beta-D-Fructose 6-phosphate (R02740, EC 5.3.1.9). Catalysed by glucose-6-phosphate isomerase: Pgi.
- alpha-D-Glucose 6-phosphate <=> D-Fructose 6-phosphate (R13199, EC 5.3.1.9). Catalysed by glucose-6-phosphate isomerase: Pgi.
- D-Glucose 1-phosphate <=> D-Glucose 6-phosphate (R08639, EC 5.4.2.2). Catalysed by phosphoglucomutase: Pgm1.
- D-Glucose 6-phosphate <=> D-Glucose. ATP + D-Glucose <=> ADP + D-Glucose 6-phosphate (R00299, EC 2.7.1.1). Catalysed by hexokinase: 657694, 659227.
- D-Glucose <=> D-Glucono-1,5-lactone. D-Glucose + Quinone <=> D-Glucono-1,5-lactone + Hydroquinone (R00305, EC 1.1.5.9). Catalysed by glucose 1-dehydrogenase (FAD, quinone): Gld (655686), 656559, 656885, 660884.
- D-Glucono-1,5-lactone <=> D-Gluconic acid. D-Glucono-1,5-lactone + H2O <=> D-Gluconic acid (R01519, EC 3.1.1.17). Catalysed by gluconolactonase: 656019, 656103, 656152, 656355.
- D-Glucose 6-phosphate <=> D-Fructose 6-phosphate (R00771, EC 5.3.1.9). Catalysed by glucose-6-phosphate isomerase: Pgi.
- D-Glucose 6-phosphate <=> 1D-myo-Inositol 3-phosphate (R07324, EC 5.5.1.4). Catalysed by myo-inositol-1-phosphate synthase: Inos (655540).
- 1D-myo-Inositol 3-phosphate <=> myo-Inositol. 1D-myo-Inositol 3-phosphate + H2O <=> myo-Inositol + Orthophosphate (R01187, EC 3.1.3.25). Catalysed by myo-inositol-1(or 4)-monophosphatase: 100141828, 657527.
- myo-Inositol <=> 2,4,6/3,5-Pentahydroxycyclohexanone. myo-Inositol + NAD+ <=> 2,4,6/3,5-Pentahydroxycyclohexanone + NADH + H+ (R01183, EC 1.1.1.18). Catalysed by myo-inositol 2-dehydrogenase / D-chiro-inositol 1-dehydrogenase: 658577.
- Starch <=> D-Glucose 1-phosphate. Starch + Orthophosphate <=> Amylose + D-Glucose 1-phosphate (R02111, EC 2.4.1.1). Catalysed by glycogen phosphorylase: Glyp (657406); glycogen debranching enzyme: 662526.
- Starch <=> Maltose + Dextrin. Starch <=> Dextrin + Maltose (R02112, EC 3.2.1.1). Catalysed by alpha-amylase: 103315140, 663954, 664009, 664022, 664041, 664385, 664389, 664392, 664395.
- Maltodextrin <=> Maltose. Maltodextrin + H2O <=> Maltose (R11262, EC 3.2.1.1). Catalysed by alpha-amylase: 103315140, 663954, 664009, 664022, 664041, 664385, 664389, 664392, 664395.
- alpha,alpha-Trehalose <=> D-Glucose. alpha,alpha-Trehalose + H2O <=> 2 D-Glucose (R00010, EC 3.2.1.28). Catalysed by alpha,alpha-trehalase: Treh (661356), 662717, 662746, 662782, 662806.
- Succinate <=> Succinyl-CoA. GTP + Succinate + CoA <=> GDP + Orthophosphate + Succinyl-CoA (R00432, EC 6.2.1.4). Catalysed by succinyl-CoA synthetase alpha subunit: Scsalpha1 (660087); succinyl-CoA synthetase beta subunit: ScsbetaA (659315), ScsbetaG (661403).
- Succinate <=> Succinyl-CoA. ITP + Succinate + CoA <=> IDP + Orthophosphate + Succinyl-CoA (R00727, EC 6.2.1.4). Catalysed by succinyl-CoA synthetase alpha subunit: Scsalpha1; succinyl-CoA synthetase beta subunit: ScsbetaA, ScsbetaG.
- Succinate <=> Fumarate. Quinone + Succinate <=> Hydroquinone + Fumarate (R02164, EC 1.3.5.1). Catalysed by succinate dehydrogenase (ubiquinone) flavoprotein subunit: 657039, 664239; succinate dehydrogenase (ubiquinone) iron-sulfur subunit: SdhB (658066), 663097; succinate dehydrogenase (ubiquinone) cytochrome b560 subunit: 661139, 661195; succinate dehydrogenase (ubiquinone) membrane anchor subunit: SdhD (660493).
- L-Threonine <=> Glycine. L-Threonine <=> Glycine + Acetaldehyde (R00751, EC 4.1.2.48). Catalysed by threonine aldolase: 659017.
- L-Threonine <=> 2-Oxobutanoate. L-Threonine <=> 2-Oxobutanoate + Ammonia (R00996, EC 4.3.1.19). Catalysed by threonine dehydratase: Srr.
- Fe-coproporphyrin III <=> Coproporphyrin III. Fe-coproporphyrin III + 2 H+ <=> Coproporphyrin III + Fe2+ (R11329, EC 4.99.1.9). Catalysed by protoporphyrin/coproporphyrin ferrochelatase: FeCH.
- Aminofructose 6-phosphate <=> Iminoerythrose 4-phosphate. Aminofructose 6-phosphate + D-Ribose 5-phosphate <=> Iminoerythrose 4-phosphate + Sedoheptulose 7-phosphate (R06590, EC 2.2.1.1). Catalysed by transketolase: 660692.
- AMP <=> ADP. ATP + AMP <=> 2 ADP (R00127, EC 2.7.4.3). Catalysed by adenylate kinase: Ak2 (660807), 662933, 663032, 663604; adenylate kinase: Ak6 (103312254); adenylate/nucleoside-diphosphate kinase: 103314351.
- AMP <=> IMP. AMP + H2O <=> IMP + Ammonia (R00181, EC 3.5.4.6). Catalysed by AMP deaminase: AMPdeam (662645).
- IMP <=> 1-(5'-Phosphoribosyl)-5-formamido-4-imidazolecarboxamide. IMP + H2O <=> 1-(5'-Phosphoribosyl)-5-formamido-4-imidazolecarboxamide (R01127, EC 3.5.4.10). Catalysed by phosphoribosylaminoimidazolecarboxamide formyltransferase / IMP cyclohydrolase: 656241.
- IMP <=> Xanthosine 5'-phosphate. IMP + NAD+ + H2O <=> Xanthosine 5'-phosphate + NADH + H+ (R01130, EC 1.1.1.205). Catalysed by IMP dehydrogenase: ras (655025).
- Xanthosine 5'-phosphate <=> Xanthosine. Xanthosine 5'-phosphate + H2O <=> Xanthosine + Orthophosphate (R02719, EC 3.1.3.5). Catalysed by 5'-nucleotidase: Nt5b (655977), 662853; 5'-nucleotidase: 663694.
- Xanthosine <=> Xanthine. Xanthosine + Orthophosphate <=> Xanthine + alpha-D-Ribose 1-phosphate (R02297, EC 2.4.2.1). Catalysed by purine-nucleoside phosphorylase: 655432, 659463.
- AMP <=> ADP. Nucleoside triphosphate + AMP <=> NDP + ADP (R00333, EC 2.7.4.10). Catalysed by nucleoside-triphosphate--adenylate kinase: Ak3 (659658).
- L-Asparagine <=> L-Aspartate. L-Asparagine + H2O <=> L-Aspartate + Ammonia (R00485, EC 3.5.1.1). Catalysed by L-asparaginase / beta-aspartyl-peptidase: 662650, 662684, 663088.
- Sulfate <=> Adenylyl sulfate. ATP + Sulfate <=> Diphosphate + Adenylyl sulfate (R00529, EC 2.7.7.4). Catalysed by 3'-phosphoadenosine 5'-phosphosulfate synthase: Papss (659138).
- L-Asparagine <=> L-Aspartate. ATP + L-Aspartate + L-Glutamine + H2O <=> AMP + Diphosphate + L-Asparagine + L-Glutamate (R00578, EC 6.3.5.4). Catalysed by asparagine synthase (glutamine-hydrolysing): 100141713.
- N-Acetylornithine <=> L-Ornithine. N-Acetylornithine + H2O <=> Acetate + L-Ornithine (R00669, EC 3.5.1.14). Catalysed by aminoacylase: 657516, 657592, 657672.
- (S)-Lactate <=> Pyruvate. (S)-Lactate + NAD+ <=> Pyruvate + NADH + H+ (R00703, EC 1.1.1.27). Catalysed by L-lactate dehydrogenase: Ldh (656589).
- Ethanol <=> Acetaldehyde. Ethanol + NADP+ <=> Acetaldehyde + NADPH + H+ (R00746, EC 1.1.1.2). Catalysed by alcohol dehydrogenase (NADP+): 654959, 659743, 662703, 662731, 663656.
- Ethanol <=> Acetaldehyde. Ethanol + NAD+ <=> Acetaldehyde + NADH + H+ (R00754, EC 1.1.1.1). Catalysed by S-(hydroxymethyl)glutathione dehydrogenase / alcohol dehydrogenase: Fdh (654905).
- 5-Phosphoribosylamine <=> 5-Phospho-alpha-D-ribose 1-diphosphate. 5-Phosphoribosylamine + Diphosphate + L-Glutamate <=> L-Glutamine + 5-Phospho-alpha-D-ribose 1-diphosphate + H2O (R01072, EC 2.4.2.14). Catalysed by amidophosphoribosyltransferase: 656545, 663722.
- L-Leucine <=> 4-Methyl-2-oxopentanoate. L-Leucine + 2-Oxoglutarate <=> 4-Methyl-2-oxopentanoate + L-Glutamate (R01090, EC 2.6.1.42). Catalysed by branched-chain amino acid aminotransferase: Bcat.
- Butanoyl-CoA <=> Crotonoyl-CoA. Butanoyl-CoA + FAD <=> FADH2 + Crotonoyl-CoA (R01175, EC 1.3.3.6, 1.3.8.1, 1.3.8.7). Catalysed by acyl-CoA oxidase: 658001, 660385, ACOX1; butyryl-CoA dehydrogenase: Arc42 (661684), 662653; acyl-CoA dehydrogenase: Mcad (659081), 662897, 662930; short-chain 2-methylacyl-CoA dehydrogenase: 657543, 660569.
- alpha-D-Glucose <=> beta-D-Glucose (R01602, EC 5.1.3.3). Catalysed by aldose 1-epimerase: 659272, 660201.
- beta-D-Glucose <=> beta-D-Glucose 6-phosphate. ATP + beta-D-Glucose <=> ADP + beta-D-Glucose 6-phosphate (R01600, EC 2.7.1.1). Catalysed by hexokinase: 657694, 659227.
- alpha-D-Glucose <=> alpha-D-Glucose 6-phosphate. ATP + alpha-D-Glucose <=> ADP + alpha-D-Glucose 6-phosphate (R01786, EC 2.7.1.1). Catalysed by hexokinase: 657694, 659227.
- (S)-3-Hydroxybutanoyl-CoA <=> Acetoacetyl-CoA. (S)-3-Hydroxybutanoyl-CoA + NAD+ <=> Acetoacetyl-CoA + NADH + H+ (R01975, EC 1.1.1.35). Catalysed by 3-hydroxyacyl-CoA dehydrogenase: 661810.
- 2-Hexaprenyl-3-methyl-5-hydroxy-6-methoxy-1,4-benzoquinone <=> Ubiquinone-6. 2-Hexaprenyl-3-methyl-5-hydroxy-6-methoxy-1,4-benzoquinone + S-Adenosyl-L-methionine <=> Ubiquinone-6 + S-Adenosyl-L-homocysteine (R02175, EC 2.1.1.64). Catalysed by polyprenyldihydroxybenzoate methyltransferase / 3-demethylubiquinol 3-O-methyltransferase: Coq3.
- Bilirubin <=> Bilirubin beta-diglucuronide. 2 UDP-glucuronate + Bilirubin <=> 2 UDP + Bilirubin beta-diglucuronide (R02389, EC 2.4.1.17). Catalysed by glucuronosyltransferase: 100142257, 657451, 657716, 657793, 658862, 658932, 660290, 661555, 661646, 661967, 664474.
- Bilirubin beta-diglucuronide <=> D-Urobilinogen. Bilirubin beta-diglucuronide + 2 H2O + 3 Reduced acceptor <=> D-Urobilinogen + 2 D-Glucuronate + 3 Acceptor (R04979, EC 3.2.1.31). Catalysed by beta-glucuronidase: 103312110, 657744, 657825, 657903.
- Bilirubin <=> Biliverdin. Bilirubin + NAD+ <=> Biliverdin + NADH + H+ (R02391, EC 1.3.1.24). Catalysed by biliverdin reductase / flavin reductase: 664311.
- Bilirubin <=> Biliverdin. Bilirubin + NADP+ <=> Biliverdin + NADPH + H+ (R02393, EC 1.3.1.24). Catalysed by biliverdin reductase / flavin reductase: 664311.
- Long-chain acyl-CoA <=> Long-chain alcohol. Long-chain acyl-CoA + 2 NADPH + 2 H+ <=> Long-chain alcohol + 2 NADP+ + CoA (R10104, EC 1.2.1.84). Catalysed by alcohol-forming fatty acyl-CoA reductase: 100141869, 100142091, 100142513, 655283, 656109, 656115, 656406, 656491, 656776, 656856, 656943, 657191, 657230, 657681, 658800, 659392, 659524, 659998, 660187, 660572, 661466, 661734, 662226, 662263, 662610, 663534.
- (S)-3-Hydroxybutanoyl-CoA <=> Crotonoyl-CoA. (S)-3-Hydroxybutanoyl-CoA <=> Crotonoyl-CoA + H2O (R03026, EC 4.2.1.17). Catalysed by enoyl-CoA hydratase: 660433; enoyl-CoA hydratase / long-chain 3-hydroxyacyl-CoA dehydrogenase: Mtpalpha (662336).
- (S)-2-Methylbutanoyl-CoA <=> 2-Methylbut-2-enoyl-CoA. (S)-2-Methylbutanoyl-CoA + Acceptor <=> 2-Methylbut-2-enoyl-CoA + Reduced acceptor (R03172, EC 1.3.8.1, 1.3.8.5, 1.3.8.7). Catalysed by butyryl-CoA dehydrogenase: Arc42, 662653; acyl-CoA dehydrogenase: Mcad, 662897, 662930; short-chain 2-methylacyl-CoA dehydrogenase: 657543, 660569.
- Links (S)-2-Methylbutanoyl-CoA and CoA. (S)-2-Methylbutanoyl-CoA + Enzyme N6-(dihydrolipoyl)lysine <=> CoA + [Dihydrolipoyllysine-residue (2-methylpropanoyl)transferase] S-(2-methylbutanoyl)dihydrolipoyllysine (R03174, EC 2.3.1.168). Catalysed by 2-oxoisovalerate dehydrogenase E2 component (dihydrolipoyl transacylase): Dbct (659782).
- (2E,6E)-Farnesol <=> 2-trans,6-trans-Farnesal. (2E,6E)-Farnesol + NADP+ <=> 2-trans,6-trans-Farnesal + NADPH + H+ (R03264, EC 1.1.1.216). Catalysed by NADP+-dependent farnesol dehydrogenase: 100142466, 655111, 656859, 657029, 657192, 657270, 657342, 657419, 657969, 658287, 658434, 658587, 658671, 658696, 659209, 659494.
- 5-Phosphoribosylamine <=> 5'-Phosphoribosylglycinamide. ATP + 5-Phosphoribosylamine + Glycine <=> ADP + Orthophosphate + 5'-Phosphoribosylglycinamide (R04144, EC 6.3.4.13). Catalysed by phosphoribosylamine--glycine ligase / phosphoribosylglycinamide formyltransferase / phosphoribosylformylglycinamidine cyclo-ligase: Gart (661737).
- 5'-Phosphoribosylglycinamide <=> 5'-Phosphoribosyl-N-formylglycinamide. 10-Formyltetrahydrofolate + 5'-Phosphoribosylglycinamide <=> Tetrahydrofolate + 5'-Phosphoribosyl-N-formylglycinamide (R04325, EC 2.1.2.2). Catalysed by phosphoribosylamine--glycine ligase / phosphoribosylglycinamide formyltransferase / phosphoribosylformylglycinamidine cyclo-ligase: Gart.
- 5'-Phosphoribosyl-N-formylglycinamide <=> 2-(Formamido)-N1-(5'-phosphoribosyl)acetamidine. ATP + 5'-Phosphoribosyl-N-formylglycinamide + L-Glutamine + H2O <=> ADP + Orthophosphate + 2-(Formamido)-N1-(5'-phosphoribosyl)acetamidine + L-Glutamate (R04463, EC 6.3.5.3). Catalysed by phosphoribosylformylglycinamidine synthase: 100142601, 658176.
- 2-(Formamido)-N1-(5'-phosphoribosyl)acetamidine <=> Aminoimidazole ribotide. ATP + 2-(Formamido)-N1-(5'-phosphoribosyl)acetamidine <=> ADP + Orthophosphate + Aminoimidazole ribotide (R04208, EC 6.3.3.1). Catalysed by phosphoribosylamine--glycine ligase / phosphoribosylglycinamide formyltransferase / phosphoribosylformylglycinamidine cyclo-ligase: Gart.
- 1-(5-Phospho-D-ribosyl)-5-amino-4-imidazolecarboxylate <=> Aminoimidazole ribotide. 1-(5-Phospho-D-ribosyl)-5-amino-4-imidazolecarboxylate <=> Aminoimidazole ribotide + CO2 (R04209, EC 4.1.1.21). Catalysed by phosphoribosylaminoimidazole carboxylase / phosphoribosylaminoimidazole-succinocarboxamide synthase: Paics (656066).
- 1-(5-Phospho-D-ribosyl)-5-amino-4-imidazolecarboxylate <=> 1-(5'-Phosphoribosyl)-5-amino-4-(N-succinocarboxamide)-imidazole. ATP + 1-(5-Phospho-D-ribosyl)-5-amino-4-imidazolecarboxylate + L-Aspartate <=> ADP + Orthophosphate + 1-(5'-Phosphoribosyl)-5-amino-4-(N-succinocarboxamide)-imidazole (R04591, EC 6.3.2.6). Catalysed by phosphoribosylaminoimidazole carboxylase / phosphoribosylaminoimidazole-succinocarboxamide synthase: Paics.
- 1-(5'-Phosphoribosyl)-5-amino-4-(N-succinocarboxamide)-imidazole <=> 1-(5'-Phosphoribosyl)-5-amino-4-imidazolecarboxamide. 1-(5'-Phosphoribosyl)-5-amino-4-(N-succinocarboxamide)-imidazole <=> Fumarate + 1-(5'-Phosphoribosyl)-5-amino-4-imidazolecarboxamide (R04559, EC 4.3.2.2). Catalysed by adenylosuccinate lyase: Adsl (658298).
- 1-(5'-Phosphoribosyl)-5-amino-4-imidazolecarboxamide <=> 1-(5'-Phosphoribosyl)-5-formamido-4-imidazolecarboxamide. 10-Formyltetrahydrofolate + 1-(5'-Phosphoribosyl)-5-amino-4-imidazolecarboxamide <=> Tetrahydrofolate + 1-(5'-Phosphoribosyl)-5-formamido-4-imidazolecarboxamide (R04560, EC 2.1.2.3). Catalysed by phosphoribosylaminoimidazolecarboxamide formyltransferase / IMP cyclohydrolase: 656241.
- (2S,3S)-3-Hydroxy-2-methylbutanoyl-CoA <=> 2-Methylacetoacetyl-CoA. (2S,3S)-3-Hydroxy-2-methylbutanoyl-CoA + NAD+ <=> 2-Methylacetoacetyl-CoA + NADH + H+ (R04203, EC 1.1.1.178, 1.1.1.35). Catalysed by 3-hydroxyacyl-CoA dehydrogenase: 661810; 3-hydroxyacyl-CoA dehydrogenase / 3-hydroxy-2-methylbutyryl-CoA dehydrogenase: scu (660648).
- (2S,3S)-3-Hydroxy-2-methylbutanoyl-CoA <=> 2-Methylbut-2-enoyl-CoA. (2S,3S)-3-Hydroxy-2-methylbutanoyl-CoA <=> 2-Methylbut-2-enoyl-CoA + H2O (R04204, EC 4.2.1.17). Catalysed by enoyl-CoA hydratase: 660433; enoyl-CoA hydratase / long-chain 3-hydroxyacyl-CoA dehydrogenase: Mtpalpha.
- Lathosterol <=> 7-Dehydrocholesterol. Lathosterol + 2 Ferrocytochrome b5 + Oxygen + 2 H+ <=> 7-Dehydrocholesterol + 2 Ferricytochrome b5 + 2 H2O (R07215, EC 1.14.19.20). Catalysed by Delta7-sterol 5-desaturase: 103315179.
- 1,7-Dimethylxanthine <=> 1,7-Dimethyluric acid. 1,7-Dimethylxanthine + Oxygen + H2O <=> 1,7-Dimethyluric acid + Hydrogen peroxide (R07977, EC 1.17.3.2). Catalysed by xanthine dehydrogenase/oxidase: 655982, 656059, ry (656621), 656938.
- Very-long-chain (3R)-3-hydroxyacyl-CoA <=> Very-long-chain 3-oxoacyl-CoA. Very-long-chain (3R)-3-hydroxyacyl-CoA + NADP+ <=> Very-long-chain 3-oxoacyl-CoA + NADPH + H+ (R10826, EC 1.1.1.330). Catalysed by 17beta-estradiol 17-dehydrogenase / very-long-chain 3-oxoacyl-CoA reductase: 657772, spidey (660392).
- Very-long-chain (3R)-3-hydroxyacyl-CoA <=> Very-long-chain trans-2,3-dehydroacyl-CoA. Very-long-chain (3R)-3-hydroxyacyl-CoA <=> Very-long-chain trans-2,3-dehydroacyl-CoA + H2O (R10827, EC 4.2.1.134). Catalysed by very-long-chain (3R)-3-hydroxyacyl-CoA dehydratase: Hacd1 (656186), Hacd2 (657574).
- Very-long-chain trans-2,3-dehydroacyl-CoA <=> Very-long-chain acyl-CoA. Very-long-chain acyl-CoA + NADP+ <=> Very-long-chain trans-2,3-dehydroacyl-CoA + NADPH + H+ (R10828, EC 1.3.1.93). Catalysed by very-long-chain enoyl-CoA reductase: Sc2 (659815).
- UDP-glucose <=> D-Glucose 1-phosphate. UTP + D-Glucose 1-phosphate <=> Diphosphate + UDP-glucose (R00289, EC 2.7.7.9). Catalysed by UTP--glucose-1-phosphate uridylyltransferase: UGP (660308).
- UDP-glucose <=> Amylose. UDP-glucose + Amylose <=> UDP + Amylose (R00292, EC 2.4.1.11). Catalysed by glycogen synthase: GlyS (662050); glycogenin: 656402.
- D-Fructose <=> D-Fructose 6-phosphate. ATP + D-Fructose <=> ADP + D-Fructose 6-phosphate (R00760, EC 2.7.1.1). Catalysed by hexokinase: 657694, 659227.
- Sucrose <=> D-Fructose. Sucrose + H2O <=> D-Fructose + D-Glucose (R00801, EC 3.2.1.20). Catalysed by alpha-glucosidase: 664111; lysosomal alpha-glucosidase: 657390, 658192.
- UDP-glucose <=> alpha,alpha'-Trehalose 6-phosphate. UDP-glucose + alpha-D-Glucose 6-phosphate <=> UDP + alpha,alpha'-Trehalose 6-phosphate (R02737, EC 2.4.1.15). Catalysed by trehalose 6-phosphate synthase/phosphatase: Tps1 (659356).
- alpha,alpha'-Trehalose 6-phosphate <=> alpha,alpha-Trehalose. alpha,alpha'-Trehalose 6-phosphate + H2O <=> alpha,alpha-Trehalose + Orthophosphate (R02778, EC 3.1.3.12). Catalysed by trehalose 6-phosphate synthase/phosphatase: Tps1.
- (S)-3-Methyl-2-oxopentanoic acid + Enzyme N6-(lipoyl)lysine <=> [Dihydrolipoyllysine-residue (2-methylpropanoyl)transferase] S-(2-methylbutanoyl)dihydrolipoyllysine + CO2 (R04225, EC 1.2.4.4). Catalysed by 2-oxoisovalerate dehydrogenase E1 component subunit alpha: BckdhA (660327); 2-oxoisovalerate dehydrogenase E1 component subunit beta: BckdhB (663575).
- Episterol + 2 Ferrocytochrome b5 + Oxygen + 2 H+ <=> 5,7,24(28)-Ergostatrienol + 2 Ferricytochrome b5 + 2 H2O (R07505). Catalysed by Delta7-sterol 5-desaturase: 103315179.
- Enzyme N6-(dihydrolipoyl)lysine + NAD+ <=> Enzyme N6-(lipoyl)lysine + NADH + H+ (R07618, EC 1.8.1.4). Catalysed by dihydrolipoyl dehydrogenase: dld.

Other genes on the map
- 103312349: putative inositol monophosphatase 3 [K15759; EC 3.1.3.7]
- 663675: putative inositol monophosphatase 3 [K15759; EC 3.1.3.7]

Modules complete in this genome
- C10-C20 isoprenoid biosynthesis, non-plant eukaryotes (M00367)
- C5 isoprenoid biosynthesis, mevalonate pathway (M00095)
- Heme biosynthesis, animals and fungi, glycine => heme (M00868)
